Diaphorobacter-nitroreducens (paromita98/RECONSTRUCTION-OF-GENOME-SCALE-METABOLIC-MODEL): guanosine deoxyribonucleotides de novo biosynthesis II
Organism: Diaphorobacter nitroreducens
17 reactions and 2 genes.

1. ATP:2'-deoxy-5-hydroxymethylcytidine-5'-diphosphate phosphotransferase, EC 2.7.4.6
   ATP + 2'-Deoxy-5-hydroxymethylcytidine-5'-diphosphate <-> ADP + 2'-Deoxy-5-hydroxymethylcytidine-5'-triphosphate  (cytosol)
   Genes: NZ_CP016278_1_2048995_2048573
   KEGG R00139; MetaNetX MNXR106405

2. ATP:UDP phosphotransferase, EC 2.7.4.6
   ATP + UDP <-> ADP + UTP  (cytosol)
   Genes: NZ_CP016278_1_2048995_2048573
   KEGG R00156; MetaNetX MNXR101935

3. ATP:GDP phosphotransferase, EC 2.7.4.6
   ATP + GDP <-> ADP + GTP  (cytosol)
   Genes: NZ_CP016278_1_2048995_2048573
   KEGG R00330; MetaNetX MNXR96119

4. ATP:nucleoside-diphosphate phosphotransferase, EC 2.7.4.6
   ATP + NDP <-> ADP + NTP  (cytosol)
   Genes: NZ_CP016278_1_2048995_2048573
   KEGG R00331; MetaNetX MNXR106478

5. ATP:CDP phosphotransferase, EC 2.7.4.6
   ATP + CDP <-> ADP + CTP  (cytosol)
   Genes: NZ_CP016278_1_2048995_2048573
   KEGG R00570; MetaNetX MNXR101936

6. ATP:IDP phosphotransferase, EC 2.7.4.6
   ATP + IDP <-> ADP + ITP  (cytosol)
   Genes: NZ_CP016278_1_2048995_2048573
   KEGG R00722; MetaNetX MNXR101941

7. ATP:dTDP phosphotransferase, EC 2.7.4.6
   ATP + dTDP <-> ADP + TTP  (cytosol)
   Genes: NZ_CP016278_1_2048995_2048573
   KEGG R02093; MetaNetX MNXR101937

8. ATP:dIDP phosphotransferase, EC 2.7.4.6
   ATP + dIDP <-> ADP + dITP  (cytosol)
   Genes: NZ_CP016278_1_2048995_2048573
   KEGG R03530; MetaNetX MNXR101934

9. ATP:dADP phosphotransferase, EC 2.7.4.6
   ATP + dADP <-> ADP + dATP  (cytosol)
   Genes: NZ_CP016278_1_2048995_2048573
   KEGG R01137; MetaNetX MNXR101940

10. ATP:dGDP phosphotransferase, EC 2.7.4.6
   ATP + dGDP <-> ADP + dGTP  (cytosol)
   Genes: NZ_CP016278_1_2048995_2048573
   KEGG R01857; MetaNetX MNXR96118

11. ATP:dCDP phosphotransferase, EC 2.7.4.6
   ATP + dCDP <-> ADP + dCTP  (cytosol)
   Genes: NZ_CP016278_1_2048995_2048573
   KEGG R02326; MetaNetX MNXR101939

12. ATP:dUDP phosphotransferase, EC 2.7.4.6
   ATP + dUDP <-> ADP + dUTP  (cytosol)
   Genes: NZ_CP016278_1_2048995_2048573
   KEGG R02331; MetaNetX MNXR101938

13. 2'-Deoxyadenosine 5'-diphosphate:oxidized-thioredoxin 2'-oxidoreductase, EC 1.17.4.1
   ADP + trdrd -> H2O + dADP + trdox  (cytosol)
   Genes: NZ_CP016278_1_3868871_3866058
   KEGG R02017; MetaNetX MNXR104060

14. 2'-Deoxyribonucleoside diphosphate:oxidized-thioredoxin 2'-oxidoreductase, EC 1.17.4.1
   H2O + trdox + 2'-Deoxyribonucleoside diphosphate <-> trdrd + Ribonucleoside diphosphate  (cytosol)
   Genes: NZ_CP016278_1_3868871_3866058
   KEGG R04294; MetaNetX MNXR108790

15. 2'-Deoxyguanosine 5'-diphosphate:oxidized-thioredoxin 2'-oxidoreductase, EC 1.17.4.1
   GDP + trdrd -> H2O + dGDP + trdox  (cytosol)
   Genes: NZ_CP016278_1_3868871_3866058
   KEGG R02019; MetaNetX MNXR104062

16. 2'-Deoxyuridine 5'-diphosphate:oxidized-thioredoxin 2'-oxidoreductase, EC 1.17.4.1
   UDP + trdrd -> H2O + dUDP + trdox  (cytosol)
   Genes: NZ_CP016278_1_3868871_3866058
   KEGG R02018; MetaNetX MNXR104066

17. 2'-Deoxycytidine diphosphate:oxidized-thioredoxin 2'-oxidoreductase, EC 1.17.4.1
   CDP + trdrd -> H2O + dCDP + trdox  (cytosol)
   Genes: NZ_CP016278_1_3868871_3866058
   KEGG R02024; MetaNetX MNXR104064